One subsystem of AGORA2 Burkholderiales bacterium YL45, a genome-scale metabolic model of Burkholderiales bacterium YL45, version 2.01: 7 reactions and 5 genes.

reaction | equation | compartment | EC | gene rule | PMID
Erythrose 4-phosphate dehydrogenase | D-Erythrose 4-phosphate + H2O + NAD+ ⇌ 4-Phospho-D-erythronate + 2 H+ + NADH | cytosol | 1.2.1.72 | A4V04_RS07615 | -
Pyridoxine biosynthesis glutamine amidotransferase | Glyceraldehyde 3-phosphate + L-glutamine + D-ribulose 5-phosphate(2-) → L-glutamate + 3 H2O + H+ + phosphate + Pyridoxal 5-phosphate | cytosol | 2.4.2.- | - | -
O-Phospho-4-hydroxy-L-threonine:2-oxoglutarate aminotransferase | L-glutamate + 2-Oxo-3-hydroxy-4-phosphobutanoate ⇌ 2-Oxoglutarate + O-Phospho-4-hydroxy-L-threonine | cytosol | 2.6.1.52 | A4V04_RS01480 | -
4-Hydroxy-L-threonine synthase | H2O + O-Phospho-4-hydroxy-L-threonine → 4-Hydroxy-L-threonine + phosphate | cytosol | 4.2.3.1 | A4V04_RS07310 or A4V04_RS05080 | -
Pyridoxamine Kinase | ATP + Pyridoxamine → ADP + H+ + Pyridoxamine 5-phosphate | cytosol | 2.7.1.35 | A4V04_RS08040 | -
Pyridoxal Kinase | ATP + Pyridoxal → ADP + H+ + Pyridoxal 5-phosphate | cytosol | 2.7.1.35 | A4V04_RS08040 | -
Pyridoxine Kinase | ATP + Pyridoxine → ADP + H+ + Pyridoxine 5-phosphate | cytosol | 2.7.1.35 | A4V04_RS08040 | -

Genes: A4V04_RS07310, A4V04_RS05080, A4V04_RS07615, A4V04_RS01480, A4V04_RS08040

Subsystem: Vitamin B6 metabolism